One subsystem of EMBL GEMs Bacillus rubiinfantis, a genome-scale metabolic model of Bacillus rubiinfantis: 10 reactions and 12 genes.
The model file names no subsystems; reactions are grouped by the subsystem or pathway that their identifiers have in BiGG, VMH, KEGG or MetaCyc, so a group may be only a fragment of its pathway.

1. Dihydrofolate reductase
   7,8-Dihydrofolate + Nicotinamide adenine dinucleotide phosphate <-> Nicotinamide adenine dinucleotide phosphate - reduced + Folate  (cytosol)
   Genes: WP_042355355.1

2. Formimidoyltransferase cyclodeaminase reversible, EC 4.3.1.4
   2 H+ + 5forthf c -> 5,10-Methenyltetrahydrofolate + Ammonium  (cytosol)

3. Methenyltetrahydrofolate cyclohydrolase, EC 3.5.4.9
   H2O + 5,10-Methenyltetrahydrofolate <-> 10-Formyltetrahydrofolate + H+  (cytosol)
   Genes: WP_042354889.1 or WP_042355095.1 or WP_082193157.1

4. Methylenetetrahydrofolate dehydrogenase (NADP), EC 1.5.1.5
   5,10-Methylenetetrahydrofolate + Nicotinamide adenine dinucleotide phosphate <-> 5,10-Methenyltetrahydrofolate + Nicotinamide adenine dinucleotide phosphate - reduced  (cytosol)
   Genes: WP_042355095.1

5. Glycolaldehyde dehydrogenase, EC 1.2.1.21
   Glycolaldehyde + H2O + Nicotinamide adenine dinucleotide -> Glycolate + 2 H+ + Nicotinamide adenine dinucleotide - reduced  (cytosol)
   Genes: WP_042353802.1 or WP_042355819.1 or WP_042355927.1

6. Formimidoyltransferase cyclodeaminase, EC 4.3.1.4
   L-Glutamate + 5forthf c <-> H+ + 5,6,7,8-Tetrahydrofolate + N-Formimidoyl-L-glutamate  (cytosol)
   Genes: WP_042354888.1

7. Formate-tetrahydrofolate ligase, EC 6.3.4.3
   ATP + Formate + 5,6,7,8-Tetrahydrofolate -> 10-Formyltetrahydrofolate + ADP + Phosphate  (cytosol)
   Genes: WP_042354890.1

8. 2-amino-4-hydroxy-6-hydroxymethyldihydropteridine diphosphokinase
   ATP + 2 Amino 4 hydroxy 6 hydroxymethyl 7 8 dihydropteridine -> AMP + H+ + 2 Amino 4 hydroxy 6 hydroxymethyl 7 8 dihydropteridine diphosphate  (cytosol)
   Genes: WP_042354658.1

9. Dihydropteroate synthase, EC 2.5.1.15
   4-Aminobenzoate + 2 Amino 4 hydroxy 6 hydroxymethyl 7 8 dihydropteridine diphosphate -> Dihydropteroate + Diphosphate  (cytosol)
   Genes: WP_042354656.1

10. 5 10 methylenetetrahydrofolatereductase  NADPH, EC 1.5.1.20
   2 H+ + 5,10-Methylenetetrahydrofolate + Nicotinamide adenine dinucleotide phosphate - reduced -> 5-Methyltetrahydrofolate + Nicotinamide adenine dinucleotide phosphate  (cytosol)
   Genes: WP_042353827.1

Genes: WP_042355355.1, WP_042354656.1, WP_042354890.1, WP_042353802.1, WP_042355819.1, WP_042355927.1, WP_042354888.1, WP_042354658.1, WP_042354889.1, WP_042355095.1, WP_082193157.1, WP_042353827.1

Subsystem: Folate Metabolism